De Novo Triacylglycerol Biosynthesis TG(i-24:0/10:0/a-25:0) (SMP0042467, PW043371)

Organism: Homo sapiens
Category: Metabolite Pathway / Metabolic

Description
A triglyceride (TG, triacylglycerol, TAG, or triacylglyceride) is an ester derived from glycerol and three fatty acids. Triglycerides are the main constituents of body fat in humans and other animals, as well as vegetable fat. They are also present in the blood to enable the bidirectional transference of adipose fat and blood glucose from the liver, and are a major component of human skin oils. (Wikipedia) De novo biosynthesis of triglycerides is also known as the phosphatidic acid pathway, and it is mainly associated with the liver and adipose tissue. All membrane-localized enzymes are coloured dark green in the image. First, dihydroxyacetone phosphate (or glycerone phosphate) from glycolysis is used by the cytosolic enzyme glycerol-3-phosphate dehydrogenase [NAD(+)] to synthesize sn-glycerol 3-phosphate. Second, the mitochondrial outer membrane enzyme glycerol-3-phosphate acyltransferase esterifies an acyl-group to the sn-1 position of sn-glycerol 3-phosphate to form 1-acyl-sn-glycerol 3-phosphate (lysophosphatidic acid or LPA). The next three steps are localized to the endoplasmic reticulum membrane. The enzyme 1-acyl-sn-glycerol-3-phosphate acyltransferase converts LPA into phosphatidic acid (1,2-diacyl-sn-glycerol 3-phosphate) by esterifying an acyl-group to the sn-2 position of the glycerol backbone. Next, magnesium-dependent phosphatidate phosphatase catalyzes the conversion of phosphatidic acid into diacylglycerol. Last, the enzyme diacylglycerol O-acyltransferase synthesizes triacylglycerol from diacylglycerol and a fatty acyl-CoA.

Proteins
Glycerol-3-phosphate acyltransferase 1, mitochondrial (GPAM, Q9HCL2); Glycerol-3-phosphate dehydrogenase [NAD(+)], cytoplasmic (GPD1, P21695); 1-acyl-sn-glycerol-3-phosphate acyltransferase alpha (AGPAT1, Q99943); Diacylglycerol O-acyltransferase 1 (DGAT1, O75907); Phosphatidate phosphatase LPIN1 (LPIN1, Q14693)

Metabolites
Anteisopentacosanoyl-CoA; Coenzyme A; DG(i-24:0/10:0/0:0); Decanoyl-CoA; Dihydroxyacetone phosphate; Glycerol 3-phosphate; Hydrogen Ion; Isotetracosanoyl-CoA; LPA(i-24:0/0:0); NAD; NADH; PA(i-24:0/10:0); Phosphate; TG(i-24:0/10:0/a-25:0); Water

Steps
1. NADH + Dihydroxyacetone phosphate + Hydrogen Ion => NAD + Glycerol 3-phosphate; enzyme: Glycerol-3-phosphate dehydrogenase [NAD(+)], cytoplasmic (GPD1)
2. Isotetracosanoyl-CoA + Glycerol 3-phosphate => Coenzyme A + LPA(i-24:0/0:0); enzyme: Glycerol-3-phosphate acyltransferase 1, mitochondrial (GPAM)
3. LPA(i-24:0/0:0) + Decanoyl-CoA => Coenzyme A + PA(i-24:0/10:0); enzyme: 1-acyl-sn-glycerol-3-phosphate acyltransferase alpha (AGPAT1)
4. Water + PA(i-24:0/10:0) => DG(i-24:0/10:0/0:0) + Phosphate; enzyme: Phosphatidate phosphatase LPIN1 (LPIN1)
5. DG(i-24:0/10:0/0:0) + Anteisopentacosanoyl-CoA => Coenzyme A + TG(i-24:0/10:0/a-25:0); enzyme: Diacylglycerol O-acyltransferase 1 (DGAT1)

Linked pathways
Glycolysis via Dihydroxyacetone phosphate

References
PMID 18238778, PMID 21873652, PMID 16214399, PMID 8944226, PMID 24549054, PMID 7772607, PMID 14702039, PMID 17974005